Pathway: Biosynthesis of secondary metabolites - Coturnix japonica (Japanese quail) (part 2 of 3)
KEGG pathway cjo01110
Organism: Coturnix japonica (Japanese quail) (Eukaryotes > Animals > Birds > Galliformes)
The steps and any description are KEGG's general ones. This genome's genes are matched to them by orthology.

Further reactions
* L-Aspartate <=> Oxaloacetate. L-Aspartate + 2-Oxoglutarate <=> Oxaloacetate + L-Glutamate (R00355, EC 2.6.1.1). Catalysed by aspartate aminotransferase, cytoplasmic: GOT1; aspartate aminotransferase, mitochondrial: GOT2.
* Pyruvate <=> Phosphoenolpyruvate. ATP + Pyruvate <=> ADP + Phosphoenolpyruvate (R00200, EC 2.7.1.40). Catalysed by pyruvate kinase: PKM (107318499).
* Pyruvate <=> Acetyl-CoA. Pyruvate + CoA + NAD+ <=> Acetyl-CoA + CO2 + NADH + H+ (R00209, EC 1.2.1.104). Catalysed by pyruvate dehydrogenase E1 component subunit alpha: PDHA1 (107325438); pyruvate dehydrogenase E1 component subunit beta: PDHB (107319788); dihydrolipoyl dehydrogenase: DLD; pyruvate dehydrogenase E2 component (dihydrolipoyllysine-residue acetyltransferase): DLAT (107324118).
* Oxaloacetate <=> Phosphoenolpyruvate. GTP + Oxaloacetate <=> GDP + Phosphoenolpyruvate + CO2 (R00431, EC 4.1.1.32). Catalysed by phosphoenolpyruvate carboxykinase (GTP): 107307214, PCK1 (107323226).
* Oxaloacetate <=> Phosphoenolpyruvate. ITP + Oxaloacetate <=> IDP + Phosphoenolpyruvate + CO2 (R00726, EC 4.1.1.32). Catalysed by phosphoenolpyruvate carboxykinase (GTP): 107307214, PCK1.
* Sinapyl alcohol <=> Syringyl lignin (R03919, EC 1.11.1.7). Catalysed by peroxiredoxin 6: PRDX6 (107317113).
* 3,4-Dihydroxy-L-phenylalanine <=> Dopamine. 3,4-Dihydroxy-L-phenylalanine <=> Dopamine + CO2 (R02080, EC 4.1.1.28). Catalysed by aromatic-L-amino-acid/L-tryptophan decarboxylase: DDC.
* Dopamine <=> 3,4-Dihydroxyphenylacetaldehyde. Dopamine + H2O + Oxygen <=> 3,4-Dihydroxyphenylacetaldehyde + Ammonia + Hydrogen peroxide (R04300, EC 1.4.3.21, 1.4.3.4). Catalysed by monoamine oxidase: 107324272, 107324276; primary-amine oxidase: 107325298, AOC2 (107325299).
* L-Tyrosine <=> 3-(4-Hydroxyphenyl)pyruvate. L-Tyrosine + H2O + Oxygen <=> 3-(4-Hydroxyphenyl)pyruvate + Ammonia + Hydrogen peroxide (R00729, EC 1.4.3.2). Catalysed by L-amino-acid oxidase: IL4I1 (107321571).
* L-Tyrosine <=> 3,4-Dihydroxy-L-phenylalanine. L-Tyrosine + Oxygen <=> 3,4-Dihydroxy-L-phenylalanine + H2O (R00731, EC 1.14.18.1). Catalysed by tyrosinase: TYR (107308457).
* L-Tyrosine <=> 3-(4-Hydroxyphenyl)pyruvate. L-Tyrosine + 2-Oxoglutarate <=> 3-(4-Hydroxyphenyl)pyruvate + L-Glutamate (R00734, EC 2.6.1.1, 2.6.1.5). Catalysed by tyrosine aminotransferase: TAT; aspartate aminotransferase, cytoplasmic: GOT1; aspartate aminotransferase, mitochondrial: GOT2.
* L-Tyrosine <=> Tyramine. L-Tyrosine <=> Tyramine + CO2 (R00736, EC 4.1.1.28). Catalysed by aromatic-L-amino-acid/L-tryptophan decarboxylase: DDC.
* Tyramine <=> Dopamine. Tyramine + Oxygen + NADH + H+ <=> Dopamine + NAD+ + H2O (R02383, EC 1.14.18.1). Catalysed by tyrosinase: TYR.
* L-Tyrosine <=> 3,4-Dihydroxy-L-phenylalanine. L-Tyrosine + Tetrahydrobiopterin + Oxygen <=> 3,4-Dihydroxy-L-phenylalanine + 4a-Hydroxytetrahydrobiopterin (R07212, EC 1.14.16.2). Catalysed by tyrosine 3-monooxygenase: TH (107314555), 107314887.
* Coniferyl alcohol <=> Guaiacyl lignin (R02596, EC 1.11.1.7). Catalysed by peroxiredoxin 6: PRDX6.
* 4-Coumaryl alcohol <=> p-Hydroxyphenyl lignin (R04007, EC 1.11.1.7). Catalysed by peroxiredoxin 6: PRDX6.
* Dimethylallyl diphosphate <=> tRNA containing 6-isopentenyladenosine. Dimethylallyl diphosphate + tRNA adenine <=> Diphosphate + tRNA containing 6-isopentenyladenosine (R01122, EC 2.5.1.75). Catalysed by tRNA dimethylallyltransferase: TRIT1 (107323805).
* Menaquinone <=> Menaquinol. Menaquinone + H+ + NADH <=> Menaquinol + NAD+ (R02964, EC 1.6.5.2). Catalysed by NAD(P)H dehydrogenase (quinone): NQO1 (107319463).
* Menaquinol <=> 2,3-Epoxymenaquinone. 2,3-Epoxymenaquinone + Gla protein + H2O <=> Menaquinol + Gla protein precursor + CO2 + Oxygen (R09991, EC 4.1.1.90). Catalysed by vitamin K-dependent gamma-carboxylase: GGCX (107323599).
* Menaquinone <=> 2,3-Epoxymenaquinone. 2,3-Epoxymenaquinone + Dithiothreitol <=> Menaquinone + Oxidized dithiothreitol + H2O (R09992, EC 1.17.4.4). Catalysed by vitamin-K-epoxide reductase (warfarin-sensitive): VKORC1L1 (107322449).
* Phylloquinol <=> Phylloquinone. Phylloquinone + NADH + H+ <=> Phylloquinol + NAD+ (R03816, EC 1.6.5.2). Catalysed by NAD(P)H dehydrogenase (quinone): NQO1.
* Phylloquinone <=> Vitamin K1 epoxide. Phylloquinone + Oxidized dithiothreitol + H2O <=> Vitamin K1 epoxide + Dithiothreitol (R03511, EC 1.17.4.4). Catalysed by vitamin-K-epoxide reductase (warfarin-sensitive): VKORC1L1.
* Phylloquinol <=> Vitamin K1 epoxide. Gla protein + Vitamin K1 epoxide + H2O <=> Gla protein precursor + Phylloquinol + CO2 + Oxygen (R05144, EC 4.1.1.90). Catalysed by vitamin K-dependent gamma-carboxylase: GGCX.
* L-Histidine <=> Histamine. L-Histidine <=> Histamine + CO2 (R01167, EC 4.1.1.22). Catalysed by histidine decarboxylase: HDC (107318706).
* 2-Oxoglutarate <=> Succinyl-CoA. 2-Oxoglutarate + CoA + NAD+ <=> Succinyl-CoA + CO2 + NADH + H+ (R08549, EC 1.2.1.105). Catalysed by 2-oxoglutarate dehydrogenase E1 component: OGDHL (107315569), OGDH (107323634); dihydrolipoyl dehydrogenase: DLD; 2-oxoglutarate dehydrogenase E2 component (dihydrolipoamide succinyltransferase): DLST (107315097).
* L-Glutamate <=> L-Glutamyl 5-phosphate. ATP + L-Glutamate <=> ADP + L-Glutamyl 5-phosphate (R00239, EC 2.7.2.11). Catalysed by delta-1-pyrroline-5-carboxylate synthetase: ALDH18A1 (107316280).
* Uroporphyrinogen I <=> Coproporphyrinogen I. Uroporphyrinogen I <=> Coproporphyrinogen I + 4 CO2 (R04972, EC 4.1.1.37). Catalysed by uroporphyrinogen decarboxylase: UROD.
* Coproporphyrinogen III <=> Coproporphyrin III. Coproporphyrinogen III + 3 Oxygen <=> Coproporphyrin III + 3 Hydrogen peroxide (R04178, EC 1.3.3.15). Catalysed by protoporphyrinogen/coproporphyrinogen III oxidase: PPOX.
* Heme <=> Biliverdin. Heme + 3 [Reduced NADPH---hemoprotein reductase] + 3 Oxygen <=> Biliverdin + CO + Fe2+ + 3 [Oxidized NADPH---hemoprotein reductase] + 3 H2O (R00311, EC 1.14.14.18). Catalysed by heme oxygenase 1: HMOX1 (107314345); heme oxygenase 2: HMOX2 (107320929).
* Heme <=> Heme O. Heme + H2O + trans,trans-Farnesyl diphosphate <=> Heme O + Diphosphate (R07411, EC 2.5.1.141). Catalysed by heme o synthase: COX10 (107322098).
* Heme O <=> Heme A. Heme O + H2O + 2 Acceptor <=> Heme A + 2 Reduced acceptor (R07412, EC 1.17.99.9). Catalysed by heme a synthase: COX15 (107315953).
* 3-Phospho-D-glycerate <=> 3-Phospho-D-glyceroyl phosphate. ATP + 3-Phospho-D-glycerate <=> ADP + 3-Phospho-D-glyceroyl phosphate (R01512, EC 2.7.2.3). Catalysed by phosphoglycerate kinase: PGK1 (107312766).
* 3-Phospho-D-glycerate <=> 3-Phosphonooxypyruvate. 3-Phospho-D-glycerate + NAD+ <=> 3-Phosphonooxypyruvate + NADH + H+ (R01513, EC 1.1.1.95). Catalysed by D-3-phosphoglycerate dehydrogenase / 2-oxoglutarate reductase: PHGDH (107317107).
* L-Serine <=> Pyruvate. L-Serine <=> Pyruvate + Ammonia (R00220, EC 4.3.1.17, 4.3.1.19). Catalysed by threonine dehydratase: 107315602; L-serine/L-threonine ammonia-lyase: SDSL (107321513).
* L-Serine <=> O-Phospho-L-serine. O-Phospho-L-serine + H2O <=> L-Serine + Orthophosphate (R00582, EC 3.1.3.3). Catalysed by phosphoserine phosphatase: PSPH (107322448).
* O-Phospho-L-serine <=> 3-Phosphonooxypyruvate. O-Phospho-L-serine + 2-Oxoglutarate <=> 3-Phosphonooxypyruvate + L-Glutamate (R04173, EC 2.6.1.52). Catalysed by phosphoserine aminotransferase: PSAT1 (107306236).
* L-Serine <=> L-Cysteine. L-Serine + Hydrogen sulfide <=> L-Cysteine + H2O (R00891, EC 4.2.1.22). Catalysed by cystathionine beta-synthase: 107323903, 107323918.
* L-Serine <=> L-Cystathionine. L-Serine + L-Homocysteine <=> L-Cystathionine + H2O (R01290, EC 4.2.1.22). Catalysed by cystathionine beta-synthase: 107323903, 107323918.
* L-Cystathionine <=> L-Cysteine. L-Cystathionine + H2O <=> L-Cysteine + Ammonia + 2-Oxobutanoate (R01001, EC 4.4.1.1). Catalysed by cystathionine gamma-lyase: CTH (107317790).
* L-Cystathionine <=> L-Homocysteine. L-Cystathionine + H2O <=> L-Homocysteine + Ammonia + Pyruvate (R01286, EC 4.4.1.13). Catalysed by kynurenine---oxoglutarate transaminase / cysteine-S-conjugate beta-lyase / glutamine---phenylpyruvate transaminase: KYAT3 (107317420), KYAT1 (107321728).
* L-Homocysteine <=> L-Methionine. 5-Methyltetrahydrofolate + L-Homocysteine <=> Tetrahydrofolate + L-Methionine (R00946, EC 2.1.1.13). Catalysed by 5-methyltetrahydrofolate--homocysteine methyltransferase: MTR (107311413).
* 2-Oxo-5-methylthiopentanoic acid <=> Homomethionine. 2-Oxo-5-methylthiopentanoic acid + L-Amino acid <=> Homomethionine + 2-Oxo acid (R08622, EC 2.6.1.-). Catalysed by branched-chain amino acid aminotransferase: 107307233, BCAT1.
* L-Homocysteine <=> L-Methionine. Betaine + L-Homocysteine <=> N,N-Dimethylglycine + L-Methionine (R02821, EC 2.1.1.5). Catalysed by betaine-homocysteine S-methyltransferase: 107305933.
* D-Glycerate <=> 2-Phospho-D-glycerate. D-Glycerate + ATP <=> 2-Phospho-D-glycerate + ADP (R08572, EC 2.7.1.165). Catalysed by glycerate 2-kinase: GLYCTK (107319620).
* 2-Phospho-D-glycerate <=> Phosphoenolpyruvate. 2-Phospho-D-glycerate <=> Phosphoenolpyruvate + H2O (R00658, EC 4.2.1.11). Catalysed by enolase 1/2/3: 107307566, ENO2 (107318639), ENO1 (107323531); enolase 4: ENO4 (107316193).
* 2-Phospho-D-glycerate <=> 3-Phospho-D-glycerate (R01518, EC 5.4.2.11). Catalysed by 2,3-bisphosphoglycerate-dependent phosphoglycerate mutase: PGAM1 (107316000); bisphosphoglycerate/phosphoglycerate mutase: BPGM (107314945).
* Ammonia <=> L-Glutamine. L-Glutamine + H2O <=> L-Glutamate + Ammonia (R00256, EC 3.5.1.2, 6.3.5.5). Catalysed by glutaminase: GLS (107316325); carbamoyl-phosphate synthase / aspartate carbamoyltransferase / dihydroorotase: CAD.
* L-Proline <=> (S)-1-Pyrroline-5-carboxylate. L-Proline + NAD+ <=> (S)-1-Pyrroline-5-carboxylate + NADH + H+ (R01248, EC 1.5.1.2). Catalysed by pyrroline-5-carboxylate reductase: PYCR3 (107310636), PYCR1 (107322166).
* L-Proline <=> (S)-1-Pyrroline-5-carboxylate. L-Proline + NADP+ <=> (S)-1-Pyrroline-5-carboxylate + NADPH + H+ (R01251, EC 1.5.1.2). Catalysed by pyrroline-5-carboxylate reductase: PYCR3, PYCR1.
* L-Proline <=> (S)-1-Pyrroline-5-carboxylate. L-Proline + Quinone <=> (S)-1-Pyrroline-5-carboxylate + Hydroquinone (R01253, EC 1.5.5.2). Catalysed by proline dehydrogenase: PRODH (107321433).
* ATP + Glycerol <=> ADP + sn-Glycerol 3-phosphate (R00847, EC 2.7.1.30). Catalysed by glycerol kinase: GK (107324783).
* ATP + Glycerone <=> ADP + Glycerone phosphate (R01011, EC 2.7.1.29). Catalysed by triose/dihydroxyacetone kinase / FAD-AMP lyase (cyclizing): TKFC (107314198).
* ADP <=> ATP. ATP + H2O <=> ADP + Orthophosphate (R00086, EC 3.6.1.15, 3.6.1.5, 3.6.1.-). Catalysed by adenosinetriphosphatase: ENTPD2 (107321635); apyrase: ENTPD3 (107309259), ENTPD3 (107309321), ENTPD1 (107316066), 107321667, 107321669, 107321671; nucleoside-triphosphatase: NTPCR (107311404).
* ATP + 1-Acylglycerol <=> ADP + 1-Acyl-sn-glycerol 3-phosphate (R02757, EC 2.7.1.94). Catalysed by acylglycerol kinase: AGK (107315854).
* Links 1-Acylglycerol and Glycerol. 1-Acylglycerol + H2O <=> Glycerol + Fatty acid (R01351, EC 3.1.1.23). Catalysed by acylglycerol lipase: MGLL (107319894).
* Links Glycerol and D-Glyceraldehyde. Glycerol + NAD+ <=> D-Glyceraldehyde + NADH + H+ (R01036, EC 1.1.1.21). Catalysed by aldehyde reductase: 107314935, 107314940, 107314963.
* Links D-Glyceraldehyde and D-Glycerate. D-Glyceraldehyde + NAD+ + H2O <=> D-Glycerate + NADH + H+ (R01752, EC 1.2.1.3). Catalysed by aldehyde dehydrogenase (NAD+): ALDH2, ALDH3A2; aldehyde dehydrogenase family 9 member A1: ALDH9A1; aldehyde dehydrogenase family 7 member A1: ALDH7A1.
* Links Glycerol and Triacylglycerol. Glycerol + Fatty acid <=> Triacylglycerol (R01350, EC 3.1.1.34). Catalysed by lipoprotein lipase: LPL (107306443).
* Links Triacylglycerol and 1,2-Diacyl-sn-glycerol. Triacylglycerol + H2O <=> 1,2-Diacyl-sn-glycerol + Fatty acid (R02250, EC 3.1.1.3). Catalysed by bile salt-stimulated lipase: CEL (107321688); pancreatic triacylglycerol lipase: 107316185; pancreatic lipase-related protein 3: 107316166, 107316186; patatin-like phospholipase domain-containing protein 2: PNPLA2 (107314514), 107317383; hepatic triacylglycerol lipase: LIPC (107318512); endothelial lipase: LIPG (107305713).
* 1,2-Diacyl-sn-glycerol <=> Phosphatidate. Phosphatidate + H2O <=> 1,2-Diacyl-sn-glycerol + Orthophosphate (R02239, EC 3.1.3.4). Catalysed by phospholipid phosphatase: PLPP1 (107305985), PLPP3 (107317705), PLPP2 (107325607); phosphatidate phosphatase LPIN: LPIN1 (107312217); diacylglycerol diphosphate phosphatase / phosphatidate phosphatase: PLPP4 (107316213), PLPP5 (107323738).
* Phosphatidylserine <=> Phosphatidylethanolamine. Phosphatidylserine <=> Phosphatidylethanolamine + CO2 (R02055, EC 4.1.1.65). Catalysed by phosphatidylserine decarboxylase: PISD (107321221).
* Phosphatidylethanolamine <=> Phosphatidate. Phosphatidylethanolamine + H2O <=> Ethanolamine + Phosphatidate (R02051, EC 3.1.4.4). Catalysed by phospholipase D1/2: PLD1 (107318313); phospholipase D3/4: 107307292, PLD4 (107315344).
* Phosphatidate <=> CDP-diacylglycerol. CTP + Phosphatidate <=> Diphosphate + CDP-diacylglycerol (R01799, EC 2.7.7.41). Catalysed by phosphatidate cytidylyltransferase: CDS1 (107313481), CDS2 (107323684).
* Phosphatidylcholine <=> Phosphatidate. Phosphatidylcholine + H2O <=> Phosphatidate + Choline (R01310, EC 3.1.4.4). Catalysed by phospholipase D1/2: PLD1; phospholipase D3/4: 107307292, PLD4.
* Phosphatidate <=> 1-Acyl-sn-glycerol 3-phosphate. Phosphatidate + CoA <=> 1-Acyl-sn-glycerol 3-phosphate + Acyl-CoA (R02241, EC 2.3.1.51). Catalysed by lysophosphatidate acyltransferase: AGPAT2 (107321891), 107322622, 107325038; lysocardiolipin and lysophospholipid acyltransferase: LCLAT1 (107310884); lysophospholipid acyltransferase 1/2: MBOAT1 (107309718), MBOAT2 (107312206); lysophosphatidic acid acyltransferase / lysophosphatidylinositol acyltransferase: AGPAT4 (107311517), AGPAT3 (107324079); lysophosphatidiate acyltransferase: AGPAT5 (107312138).
* 1,2-Diacyl-sn-glycerol <=> Phosphatidate. ATP + 1,2-Diacyl-sn-glycerol <=> ADP + Phosphatidate (R02240, EC 2.7.1.107). Catalysed by diacylglycerol kinase (ATP): DGKQ (107306666), DGKH (107308109), DGKB (107309115), DGKK (107312629), DGKZ (107314820), DGKI (107315832), DGKD (107317874), DGKG (107317988), DGKE (107322066), DGKA (107325737).
* Links Triacylglycerol and 1,2-Diacyl-sn-glycerol. Triacylglycerol + CoA <=> 1,2-Diacyl-sn-glycerol + Acyl-CoA (R02251, EC 2.3.1.20). Catalysed by diacylglycerol O-acyltransferase 2: DGAT2 (107308594), 107312638.
* Phosphatidylcholine <=> (9Z,12Z,15Z)-Octadecatrienoic acid. Phosphatidylcholine + H2O <=> 1-Acyl-sn-glycero-3-phosphocholine + (9Z,12Z,15Z)-Octadecatrienoic acid (R07859, EC 3.1.1.4). Catalysed by secretory phospholipase A2: PLA2G12A (107313599), PLA2G12B (107315702), 107320189, PLA2G10 (107320528), PLA2G3 (107321110), 107321417, 107321420, PROCA1 (107322548), 107323343, 107323344, 107323345, PLA2G2E (107323346); phospholipase B1, membrane-associated: PLB1 (107311192); cytosolic phospholipase A2: 107314717, 107314722, 107314826, 107314842, 107314843, PLA2G4F (107314844), 107314845, 107314846, 107314852, PLA2G4A (107317317); calcium-independent phospholipase A2: PLA2G6 (107314075).
* Phosphatidylethanolamine <=> 1,2-Diacyl-sn-glycerol. Phosphatidylethanolamine + H2O <=> 1,2-Diacyl-sn-glycerol + Ethanolamine phosphate (R02052, EC 3.1.4.62). Catalysed by sphingomyelin synthase / ceramide phosphoethanolamine synthase / phosphatidylethanolamine phospholipase C: SGMS2 (107313258), SGMS1 (107315618); ceramide phosphoethanolamine synthase / phosphatidylethanolamine phospholipase C: SAMD8 (107315828).
* Phosphatidylethanolamine <=> Phosphatidyl-N-methylethanolamine. S-Adenosyl-L-methionine + Phosphatidylethanolamine <=> S-Adenosyl-L-homocysteine + Phosphatidyl-N-methylethanolamine (R02056, EC 2.1.1.17). Catalysed by phosphatidylethanolamine/phosphatidyl-N-methylethanolamine N-methyltransferase: PEMT (107320620).
* Phosphatidyl-N-methylethanolamine <=> Phosphatidyl-N-dimethylethanolamine. S-Adenosyl-L-methionine + Phosphatidyl-N-methylethanolamine <=> S-Adenosyl-L-homocysteine + Phosphatidyl-N-dimethylethanolamine (R03424, EC 2.1.1.71). Catalysed by phosphatidylethanolamine/phosphatidyl-N-methylethanolamine N-methyltransferase: PEMT.
* Phosphatidyl-N-dimethylethanolamine <=> Phosphatidylcholine. S-Adenosyl-L-methionine + Phosphatidyl-N-dimethylethanolamine <=> S-Adenosyl-L-homocysteine + Phosphatidylcholine (R01320, EC 2.1.1.71). Catalysed by phosphatidylethanolamine/phosphatidyl-N-methylethanolamine N-methyltransferase: PEMT.
* Phosphatidylethanolamine <=> 1,2-Diacyl-sn-glycerol. CDP-ethanolamine + 1,2-Diacyl-sn-glycerol <=> CMP + Phosphatidylethanolamine (R02057, EC 2.7.8.1). Catalysed by ethanolaminephosphotransferase: 107310144, SELENOI (107312389); choline/ethanolamine phosphotransferase: CEPT1 (107324694).
* Phosphatidylserine <=> Phosphatidylethanolamine. Phosphatidylethanolamine + L-Serine <=> Phosphatidylserine + Ethanolamine (R07376, EC 2.7.8.29). Catalysed by phosphatidylserine synthase 2: PTDSS2 (107314266).
* ADP <=> ATP. ATP + NDP <=> ADP + Nucleoside triphosphate (R00331, EC 2.7.4.6). Catalysed by nucleoside-diphosphate kinase: NME6 (107319356), NME7 (107319927), 107320908, NME3 (107320909), 107322322, 107322323; adenylate/nucleoside-diphosphate kinase: 107311846.
* L-Ornithine <=> L-Glutamate 5-semialdehyde. L-Ornithine + 2-Oxoglutarate <=> L-Glutamate 5-semialdehyde + L-Glutamate (R00667, EC 2.6.1.13). Catalysed by ornithine--oxo-acid transaminase: OAT (107316285).
* L-Glutamate 5-semialdehyde <=> L-Glutamyl 5-phosphate. L-Glutamate 5-semialdehyde + Orthophosphate + NADP+ <=> L-Glutamyl 5-phosphate + NADPH + H+ (R03313, EC 1.2.1.41). Catalysed by delta-1-pyrroline-5-carboxylate synthetase: ALDH18A1.
* L-Ornithine <=> Putrescine. L-Ornithine <=> Putrescine + CO2 (R00670, EC 4.1.1.17). Catalysed by ornithine decarboxylase: ODC1 (107312224).
* N-Methylputrescine <=> 1-Methylpyrrolinium. N-Methylputrescine + Oxygen + H+ <=> 1-Methylpyrrolinium + Hydrogen peroxide + Ammonia (R04027, EC 1.4.3.21). Catalysed by primary-amine oxidase: 107325298, AOC2.
* S-Adenosylmethioninamine + Putrescine <=> Spermidine. S-Adenosylmethioninamine + Putrescine <=> 5'-Methylthioadenosine + Spermidine (R01920, EC 2.5.1.16). Catalysed by spermidine synthase: SRM (107323520).
* sn-Glycerol 3-phosphate <=> Glycerone phosphate. sn-Glycerol 3-phosphate + NAD+ <=> Glycerone phosphate + NADH + H+ (R00842, EC 1.1.1.8). Catalysed by glycerol-3-phosphate dehydrogenase (NAD+): GPD1L (107309298), 107316808, GPD1 (107325705).
* sn-Glycerol 3-phosphate <=> Glycerone phosphate. sn-Glycerol 3-phosphate + FAD <=> Glycerone phosphate + FADH2 (R00848, EC 1.1.5.3). Catalysed by glycerol-3-phosphate dehydrogenase: GPD2 (107316969).
* sn-Glycerol 3-phosphate <=> 1-Acyl-sn-glycerol 3-phosphate. sn-Glycerol 3-phosphate + Acyl-CoA <=> 1-Acyl-sn-glycerol 3-phosphate + CoA (R00851, EC 2.3.1.15). Catalysed by glycerol-3-phosphate O-acyltransferase 1/2: GPAM (107316148), GPAT2 (107323700); glycerol-3-phosphate O-acyltransferase 3/4: 107313427, 107313488, GPAT4 (107323753).
* D-Ribulose 5-phosphate <=> D-Xylulose 5-phosphate (R01529, EC 5.1.3.1). Catalysed by ribulose-phosphate 3-epimerase: RPE (107316459).
* 4-Hydroxy-3-polyprenylbenzoate <=> 3,4-Dihydroxy-5-polyprenylbenzoate. 4-Hydroxy-3-polyprenylbenzoate + 2 Reduced [2Fe-2S] ferredoxin + Oxygen + 2 H+ <=> 3,4-Dihydroxy-5-polyprenylbenzoate + 2 Oxidized [2Fe-2S] ferredoxin + H2O (R08770, EC 1.14.15.45). Catalysed by 4-hydroxy-3-polyprenylbenzoate 5-hydroxylase / 2-methoxy-6-polyprenylphenol 4-hydroxylase: COQ6 (107315086).
* 3,4-Dihydroxy-5-polyprenylbenzoate <=> 3-Methoxy-4-hydroxy-5-polyprenylbenzoate. 3,4-Dihydroxy-5-polyprenylbenzoate + S-Adenosyl-L-methionine <=> 3-Methoxy-4-hydroxy-5-polyprenylbenzoate + S-Adenosyl-L-homocysteine (R08771, EC 2.1.1.114). Catalysed by polyprenyldihydroxybenzoate methyltransferase / 3-demethylubiquinol 3-O-methyltransferase: COQ3 (107311936).
* 3-Methoxy-4-hydroxy-5-polyprenylbenzoate <=> 2-Polyprenyl-6-methoxyphenol. 3-Methoxy-4-hydroxy-5-polyprenylbenzoate <=> 2-Polyprenyl-6-methoxyphenol + CO2 (R08772, EC 4.1.1.130). Catalysed by 4-hydroxy-3-methoxy-5-polyprenylbenzoate decarboxylase: COQ4 (107321794).
* 2-Polyprenyl-6-methoxyphenol <=> 2-Polyprenyl-6-methoxy-1,4-benzoquinone. 2-Polyprenyl-6-methoxyphenol + Oxygen <=> 2-Polyprenyl-6-methoxy-1,4-benzoquinone + H2O (R08773, EC 1.14.13.-). Catalysed by 4-hydroxy-3-polyprenylbenzoate 5-hydroxylase / 2-methoxy-6-polyprenylphenol 4-hydroxylase: COQ6.
* 2-Polyprenyl-6-methoxy-1,4-benzoquinone <=> 2-Polyprenyl-3-methyl-6-methoxy-1,4-benzoquinone. 2-Polyprenyl-6-methoxy-1,4-benzoquinone + S-Adenosyl-L-methionine <=> 2-Polyprenyl-3-methyl-6-methoxy-1,4-benzoquinone + S-Adenosyl-L-homocysteine (R08774). Catalysed by 2-methoxy-6-polyprenyl-1,4-benzoquinol methylase: COQ5.
* 2-Polyprenyl-3-methyl-6-methoxy-1,4-benzoquinone <=> 2-Polyprenyl-3-methyl-5-hydroxy-6-methoxy-1,4-benzoquinone. 2-Polyprenyl-3-methyl-6-methoxy-1,4-benzoquinone + Reduced acceptor + Oxygen <=> 2-Polyprenyl-3-methyl-5-hydroxy-6-methoxy-1,4-benzoquinone + Acceptor + H2O (R08775, EC 1.14.13.-). Catalysed by 3-demethoxyubiquinol 3-hydroxylase: COQ7.
* 2-Polyprenyl-3-methyl-5-hydroxy-6-methoxy-1,4-benzoquinone <=> Ubiquinone. 2-Polyprenyl-3-methyl-5-hydroxy-6-methoxy-1,4-benzoquinone + S-Adenosyl-L-methionine <=> Ubiquinone + S-Adenosyl-L-homocysteine (R08781, EC 2.1.1.64). Catalysed by polyprenyldihydroxybenzoate methyltransferase / 3-demethylubiquinol 3-O-methyltransferase: COQ3.
* 2-Polyprenyl-3-methyl-6-methoxy-1,4-benzoquinone <=> 2-Polyprenyl-3-methyl-5-hydroxy-6-methoxy-1,4-benzoquinone. 2-Polyprenyl-3-methyl-6-methoxy-1,4-benzoquinone + NADH + Oxygen <=> 2-Polyprenyl-3-methyl-5-hydroxy-6-methoxy-1,4-benzoquinone + NAD+ + H2O (R13408, EC 1.14.13.253). Catalysed by 3-demethoxyubiquinone 3-hydroxylase (NADH): COQ7.
* D-Fructose 6-phosphate <=> D-Fructose 1,6-bisphosphate. ATP + D-Fructose 6-phosphate <=> ADP + D-Fructose 1,6-bisphosphate (R00756, EC 2.7.1.11). Catalysed by 6-phosphofructokinase 1: PFKM (107306951), PFKP (107308908), PFKL (107317905).
* D-Fructose 1,6-bisphosphate <=> Glycerone phosphate + D-Glyceraldehyde 3-phosphate (R01068, EC 4.1.2.13). Catalysed by fructose-bisphosphate aldolase, class I: ALDOB (107306557), 107307251, ALDOC (107322670).
* D-Glyceraldehyde 3-phosphate <=> Glycerone phosphate (R01015, EC 5.3.1.1). Catalysed by triosephosphate isomerase (TIM): TPI1 (107318664).
* D-Glyceraldehyde 3-phosphate <=> 3-Phospho-D-glyceroyl phosphate. D-Glyceraldehyde 3-phosphate + Orthophosphate + NAD+ <=> 3-Phospho-D-glyceroyl phosphate + NADH + H+ (R01061, EC 1.2.1.12). Catalysed by glyceraldehyde 3-phosphate dehydrogenase (phosphorylating): GAPDH (107318960).
* D-Glyceraldehyde 3-phosphate + D-Fructose 6-phosphate <=> D-Erythrose 4-phosphate + D-Xylulose 5-phosphate. D-Fructose 6-phosphate + D-Glyceraldehyde 3-phosphate <=> D-Erythrose 4-phosphate + D-Xylulose 5-phosphate (R01067, EC 2.2.1.1). Catalysed by transketolase: TKT (107319928).
* D-Glyceraldehyde 3-phosphate + Sedoheptulose 7-phosphate <=> D-Xylulose 5-phosphate + D-Ribose 5-phosphate. Sedoheptulose 7-phosphate + D-Glyceraldehyde 3-phosphate <=> D-Ribose 5-phosphate + D-Xylulose 5-phosphate (R01641, EC 2.2.1.1). Catalysed by transketolase: TKT.
* D-Ribose 5-phosphate <=> 5-Phospho-alpha-D-ribose 1-diphosphate. ATP + D-Ribose 5-phosphate <=> AMP + 5-Phospho-alpha-D-ribose 1-diphosphate (R01049, EC 2.7.6.1). Catalysed by ribose-phosphate pyrophosphokinase: PRPS1 (107312568), PRPS2 (107325904).
* D-Ribose 5-phosphate <=> D-Ribulose 5-phosphate (R01056, EC 5.3.1.6). Catalysed by ribose 5-phosphate isomerase A: RPIA (107314024).
* D-Glyceraldehyde 3-phosphate + Sedoheptulose 7-phosphate <=> D-Erythrose 4-phosphate + D-Fructose 6-phosphate. Sedoheptulose 7-phosphate + D-Glyceraldehyde 3-phosphate <=> D-Erythrose 4-phosphate + D-Fructose 6-phosphate (R08575, EC 2.2.1.2). Catalysed by transaldolase: TALDO1 (107314164).
* D-Fructose 6-phosphate <=> D-Fructose 1,6-bisphosphate. D-Fructose 1,6-bisphosphate + H2O <=> D-Fructose 6-phosphate + Orthophosphate (R00762, EC 3.1.3.11). Catalysed by fructose-1,6-bisphosphatase I: FBP1 (107306278), 107306279.
* L-2-Aminoadipate <=> 2-Oxoadipate. L-2-Aminoadipate + 2-Oxoglutarate <=> 2-Oxoadipate + L-Glutamate (R01939, EC 2.6.1.39). Catalysed by kynurenine/2-aminoadipate aminotransferase: AADAT (107313054).
* 2-Oxoadipate <=> Glutaryl-CoA. 2-Oxoadipate + CoA + NAD+ <=> Glutaryl-CoA + CO2 + NADH + H+ (R01933, EC 1.2.1.-). Catalysed by dihydrolipoyl dehydrogenase: DLD; 2-oxoglutarate dehydrogenase E2 component (dihydrolipoamide succinyltransferase): DLST; 2-oxoadipate dehydrogenase E1 component: DHTKD1 (107317305).
